1629719.0 (lanl/friendlyNets): Nicotinate and nicotinamide metabolism
Organism: Clostridiaceae bacterium BRH_c20a
14 reactions and 9 genes.
The model file names no subsystems; reactions are grouped by the subsystem or pathway that their identifiers have in BiGG, VMH, KEGG or MetaCyc, so a group may be only a fragment of its pathway.

- NAD + L-Aspartate => Iminoaspartate + NADH + 2 H+ in the cytosol. L-aspartate:NAD+ oxidoreductase (deaminating) (EC 1.4.1.21), encoded by KJS20975.1.
- Nicotinamide ribonucleotide + H2O <=> NH3 + Nicotinate ribonucleotide in the cytosol. Nicotinamide-D-ribonucleotide amidohydrolase (EC 3.5.1.42), encoded by KJS23422.1.
- Nicotinate ribonucleotide + H2O => Nicotinate D-ribonucleoside + Phosphate in the cytosol. Nicotinate D-ribonucleotide phosphohydrolase (EC 3.1.3.5), encoded by KJS19033.1.
- Phosphate + Nicotinate D-ribonucleoside <=> H+ + Niacin + Ribose 1-phosphate in the cytosol. Nicotinate D-ribonucleoside:orthophosphate ribosyltransferase (EC 2.4.2.1), encoded by KJS22594.1.
- Niacin + H2O + ATP + PRPP => ADP + Phosphate + PPi + H+ + Nicotinate ribonucleotide in the cytosol. nicotinic acid mononucleotide pyrophosphorylase (EC 2.4.2.11, 6.3.4.21), encoded by KJS20074.1.
- ATP + Nicotinate ribonucleotide <=> Deamido-NAD + PPi in the cytosol. ATP:nicotinamide-nucleotide adenylyltransferase (EC 2.7.7.1, 2.7.7.18), encoded by KJS22057.1.
- ATP + NH3 + Deamido-NAD => NAD + PPi + AMP + 2 H+ in the cytosol. deamido-NAD+:ammonia ligase (AMP-forming) (EC 6.3.1.5, 6.3.5.1), encoded by KJS21181.1.
- PPi + Nicotinate ribonucleotide <=> PRPP + Niacin in the cytosol. Nicotinate D-ribonucleotide:diphosphate phosphoribosyltransferase (EC 2.4.2.11), encoded by KJS20074.1.
- N-Ribosylnicotinamide + Phosphate <=> Nicotinamide + H+ + Ribose 1-phosphate in the cytosol. N-Ribosylnicotinamide:orthophosphate ribosyltransferase (EC 2.4.2.1), encoded by KJS22594.1 or KJS22594.1.
- ATP + Nicotinamide ribonucleotide => NAD + PPi in the cytosol. ATP:nicotinamide-nucleotide adenylyltransferase (EC 2.7.7.1, 2.7.7.18), encoded by KJS22057.1.
- NADP + L-Aspartate => NADPH + 2 H+ + Iminoaspartate in the cytosol. L-aspartate:NADP+ oxidoreductase (deaminating) (EC 1.4.1.21), encoded by KJS20975.1.
- ATP + NAD => NADP + ADP + H+ in the cytosol. ATP:NAD+ 2'-phosphotransferase (EC 2.7.1.23), encoded by KJS22461.1.
- O2 + L-Aspartate => H2O2 + H+ + Iminoaspartate in the cytosol. L-aspartate:oxygen oxidoreductase (EC 1.4.3.16), encoded by KJS19920.1.
- H2O + NADP => NAD + Phosphate in the cytosol. NADP+ 2'-phosphohydrolase (EC 3.1.3.-, 3.1.3.2), no gene assigned.